Plant polysaccharide degradation in Escherichia coli KTE118
Subsystem of AGORA2 Escherichia coli KTE118, a genome-scale metabolic model of Escherichia coli KTE118, version 2.01. It holds 5 reactions and 4 genes.

1. UDP-apiose:apigenin 7-O-beta-D-glucoside 2-O-beta-D-apiofuranosyltransferase (ABGAFT)
   Apigenin 7-O-beta-D-glucoside + UDP-apiose ⇌ Apigenin 7-O-[beta-D-apiosyl-(1->2)-beta-D-glucoside] + proton + UDP  (cytosol)
   Genes: A1Y5_RS17630

2. ATP:L-arabinose 1-phosphotransferase (ARABPT)
   L-arabinose + ATP ⇌ ADP + beta-L-Arabinose 1-phosphate  (cytosol)
   Genes: WP_000144110.1 or A1Y5_RS22615

3. a-galactosidase (melibiose) (GALS3), EC 3.2.1.22
   Water + Melibiose → D-Galactose + D-glucose  (cytosol)
   Genes: A1Y5_RS21365

4. a-galactosidase (stachyose) (STYSGH), EC 3.2.1.22
   Water + Stachyose ⇌ D-Galactose + Raffinose  (cytosol)
   Genes: A1Y5_RS21365

5. Raffinose galactohydrolase (RAFGH), EC 3.2.1.22
   Water + Raffinose → D-Galactose + Sucrose  (cytosol)
   Genes: A1Y5_RS21365

Genes: A1Y5_RS17630, WP_000144110.1, A1Y5_RS22615, A1Y5_RS21365